Reactions with no subsystem in Homo sapiens (part 6 of 6)
Subsystem of ecModel_batch (SysBioChalmers/EnzymeConstrained_humanModels), a genome-scale metabolic model of Homo sapiens. It holds 2695 reactions and 2695 genes.

reaction | equation | compartment | EC | gene rule | PMID
draw_prot_Q9BYV1 | 57.1558 prot_pool => prot_Q9BYV1 | extracellular | - | AGXT2 | -
draw_prot_Q9BYV7 | 65.6732 prot_pool => prot_Q9BYV7 | extracellular | - | BCO2 | -
draw_prot_Q9BYW2 | 287.594 prot_pool => prot_Q9BYW2 | extracellular | - | SETD2 | -
draw_prot_Q9BYZ2 | 41.9425 prot_pool => prot_Q9BYZ2 | extracellular | - | LDHAL6B | -
draw_prot_Q9BZ23 | 62.6801 prot_pool => prot_Q9BZ23 | extracellular | - | PANK2 | -
draw_prot_Q9BZ95 | 161.611 prot_pool => prot_Q9BZ95 | extracellular | - | NSD3 | -
draw_prot_Q9BZG2 | 46.0894 prot_pool => prot_Q9BZG2 | extracellular | - | ACP4 | -
draw_prot_Q9BZL6 | 96.7496 prot_pool => prot_Q9BZL6 | extracellular | - | PRKD2 | -
draw_prot_Q9BZM1 | 21.067 prot_pool => prot_Q9BZM1 | extracellular | - | PLA2G12A | -
draw_prot_Q9BZM2 | 18.658 prot_pool => prot_Q9BZM2 | extracellular | - | PLA2G2F | -
draw_prot_Q9BZP6 | 52.2702 prot_pool => prot_Q9BZP6 | extracellular | - | CHIA | -
draw_prot_Q9BZQ4 | 34.4384 prot_pool => prot_Q9BZQ4 | extracellular | - | NMNAT2 | -
draw_prot_Q9BZX2 | 29.2988 prot_pool => prot_Q9BZX2 | extracellular | - | UCK2 | -
draw_prot_Q9C0B5 | 77.5442 prot_pool => prot_Q9C0B5 | extracellular | - | ZDHHC5 | -
draw_prot_Q9C0D9 | 45.2283 prot_pool => prot_Q9C0D9 | extracellular | - | SELENOI | -
draw_prot_Q9C0I1 | 86.1468 prot_pool => prot_Q9C0I1 | extracellular | - | MTMR12 | -
draw_prot_Q9C0J1 | 42.3103 prot_pool => prot_Q9C0J1 | extracellular | - | B3GNT4 | -
draw_prot_Q9GZR5 | 36.8287 prot_pool => prot_Q9GZR5 | extracellular | - | ELOVL4 | -
draw_prot_Q9GZS1 | 53.9617 prot_pool => prot_Q9GZS1 | extracellular | - | POLR1E | -
draw_prot_Q9GZS9 | 46.1604 prot_pool => prot_Q9GZS9 | extracellular | - | CHST5 | -
draw_prot_Q9GZT4 | 36.5659 prot_pool => prot_Q9GZT4 | extracellular | - | SRR | -
draw_prot_Q9GZU7 | 29.2031 prot_pool => prot_Q9GZU7 | extracellular | - | CTDSP1 | -
draw_prot_Q9GZX3 | 44.0987 prot_pool => prot_Q9GZX3 | extracellular | - | CHST6 | -
draw_prot_Q9GZX7 | 23.9533 prot_pool => prot_Q9GZX7 | extracellular | - | AICDA | -
draw_prot_Q9GZZ1 | 19.3981 prot_pool => prot_Q9GZZ1 | extracellular | - | NAA50 | -
draw_prot_Q9H008 | 29.1651 prot_pool => prot_Q9H008 | extracellular | - | LHPP | -
draw_prot_Q9H093 | 69.6117 prot_pool => prot_Q9H093 | extracellular | - | NUAK2 | -
draw_prot_Q9H0A0 | 115.729 prot_pool => prot_Q9H0A0 | extracellular | - | NAT10 | -
draw_prot_Q9H0C8 | 42.9061 prot_pool => prot_Q9H0C8 | extracellular | - | ILKAP | -
draw_prot_Q9H0I9 | 67.8767 prot_pool => prot_Q9H0I9 | extracellular | - | TKTL2 | -
draw_prot_Q9H0K1 | 103.915 prot_pool => prot_Q9H0K1 | extracellular | - | SIK2 | -
draw_prot_Q9H0N5 | 14.3653 prot_pool => prot_Q9H0N5 | extracellular | - | PCBD2 | -
draw_prot_Q9H0P0 | 37.9477 prot_pool => prot_Q9H0P0 | extracellular | - | NT5C3A | -
draw_prot_Q9H1B5 | 96.7665 prot_pool => prot_Q9H1B5 | extracellular | - | XYLT2 | -
draw_prot_Q9H1C3 | 40.0257 prot_pool => prot_Q9H1C3 | extracellular | - | GLT8D2 | -
draw_prot_Q9H1D9 | 35.6836 prot_pool => prot_Q9H1D9 | extracellular | - | POLR3F | -
draw_prot_Q9H1M0 | 20.8367 prot_pool => prot_Q9H1M0 | extracellular | - | NUP62CL | -
draw_prot_Q9H1R2 | 31.8814 prot_pool => prot_Q9H1R2 | extracellular | - | DUSP15 | -
draw_prot_Q9H1R3 | 64.6843 prot_pool => prot_Q9H1R3 | extracellular | - | MYLK2 | -
draw_prot_Q9H237 | 52.3171 prot_pool => prot_Q9H237 | extracellular | - | PORCN | -
draw_prot_Q9H2A9 | 48.8339 prot_pool => prot_Q9H2A9 | extracellular | - | CHST8 | -
draw_prot_Q9H2F3 | 41.0158 prot_pool => prot_Q9H2F3 | extracellular | - | HSD3B7 | -
draw_prot_Q9H2G2 | 142.693 prot_pool => prot_Q9H2G2 | extracellular | - | SLK | -
draw_prot_Q9H2H9 | 54.047 prot_pool => prot_Q9H2H9 | extracellular | - | SLC38A1 | -
draw_prot_Q9H2K8 | 105.405 prot_pool => prot_Q9H2K8 | extracellular | - | TAOK3 | -
draw_prot_Q9H2M3 | 40.3538 prot_pool => prot_Q9H2M3 | extracellular | - | BHMT2 | -
draw_prot_Q9H2U2 | 37.9198 prot_pool => prot_Q9H2U2 | extracellular | - | PPA2 | -
draw_prot_Q9H2X6 | 130.965 prot_pool => prot_Q9H2X6 | extracellular | - | HIPK2 | -
draw_prot_Q9H3H5 | 46.0895 prot_pool => prot_Q9H3H5 | extracellular | - | DPAGT1 | -
draw_prot_Q9H3Q3 | 46.1102 prot_pool => prot_Q9H3Q3 | extracellular | - | GAL3ST2 | -
draw_prot_Q9H3R1 | 100.715 prot_pool => prot_Q9H3R1 | extracellular | - | NDST4 | -
draw_prot_Q9H3S4 | 27.265 prot_pool => prot_Q9H3S4 | extracellular | - | TPK1 | -
draw_prot_Q9H3S5 | 49.4592 prot_pool => prot_Q9H3S5 | extracellular | - | PIGM | -
draw_prot_Q9H3S7 | 178.973 prot_pool => prot_Q9H3S7 | extracellular | - | PTPN23 | -
draw_prot_Q9H3Y6 | 54.5064 prot_pool => prot_Q9H3Y6 | extracellular | - | SRMS | -
draw_prot_Q9H422 | 133.742 prot_pool => prot_Q9H422 | extracellular | - | HIPK3 | -
draw_prot_Q9H477 | 34.1426 prot_pool => prot_Q9H477 | extracellular | - | RBKS | -
draw_prot_Q9H479 | 35.1709 prot_pool => prot_Q9H479 | extracellular | - | FN3K | -
draw_prot_Q9H490 | 50.0512 prot_pool => prot_Q9H490 | extracellular | - | PIGU | -
draw_prot_Q9H4A3 | 250.792 prot_pool => prot_Q9H4A3 | extracellular | - | WNK1 | -
draw_prot_Q9H4A4 | 72.5951 prot_pool => prot_Q9H4A4 | extracellular | - | RNPEP | -
draw_prot_Q9H4A9 | 53.3056 prot_pool => prot_Q9H4A9 | extracellular | - | DPEP2 | -
draw_prot_Q9H4B4 | 71.6289 prot_pool => prot_Q9H4B4 | extracellular | - | PLK3 | -
draw_prot_Q9H4B8 | 53.687 prot_pool => prot_Q9H4B8 | extracellular | - | DPEP3 | -
draw_prot_Q9H4F1 | 34.2003 prot_pool => prot_Q9H4F1 | extracellular | - | ST6GALNAC4 | -
draw_prot_Q9H4Y5 | 28.2535 prot_pool => prot_Q9H4Y5 | extracellular | - | GSTO2 | -
draw_prot_Q9H553 | 47.0911 prot_pool => prot_Q9H553 | extracellular | - | ALG2 | -
draw_prot_Q9H596 | 21.5286 prot_pool => prot_Q9H596 | extracellular | - | DUSP21 | -
draw_prot_Q9H5I1 | 46.6818 prot_pool => prot_Q9H5I1 | extracellular | - | SUV39H2 | -
draw_prot_Q9H5J4 | 31.3756 prot_pool => prot_Q9H5J4 | extracellular | - | ELOVL6 | -
draw_prot_Q9H6E5 | 93.8465 prot_pool => prot_Q9H6E5 | extracellular | - | TUT1 | -
draw_prot_Q9H6R3 | 74.7775 prot_pool => prot_Q9H6R3 | extracellular | - | ACSS3 | -
draw_prot_Q9H6R6 | 47.6623 prot_pool => prot_Q9H6R6 | extracellular | - | ZDHHC6 | -
draw_prot_Q9H6U8 | 69.8628 prot_pool => prot_Q9H6U8 | extracellular | - | ALG9 | -
draw_prot_Q9H773 | 18.6807 prot_pool => prot_Q9H773 | extracellular | - | DCTPP1 | -
draw_prot_Q9H792 | 193.105 prot_pool => prot_Q9H792 | extracellular | - | PEAK1 | -
draw_prot_Q9H7B4 | 49.0968 prot_pool => prot_Q9H7B4 | extracellular | - | SMYD3 | -
draw_prot_Q9H7X0 | 27.4511 prot_pool => prot_Q9H7X0 | extracellular | - | NAA60 | -
draw_prot_Q9H7Z7 | 41.9428 prot_pool => prot_Q9H7Z7 | extracellular | - | PTGES2 | -
draw_prot_Q9H845 | 68.7596 prot_pool => prot_Q9H845 | extracellular | - | ACAD9 | -
draw_prot_Q9H8J5 | 46.8097 prot_pool => prot_Q9H8J5 | extracellular | - | MANSC1 | -
draw_prot_Q9H8P0 | 36.521 prot_pool => prot_Q9H8P0 | extracellular | - | SRD5A3 | -
draw_prot_Q9H8X2 | 56.016 prot_pool => prot_Q9H8X2 | extracellular | - | IPPK | -
draw_prot_Q9H8X9 | 45.9749 prot_pool => prot_Q9H8X9 | extracellular | - | ZDHHC11 | -
draw_prot_Q9H903 | 37.3152 prot_pool => prot_Q9H903 | extracellular | - | MTHFD2L | -
draw_prot_Q9H999 | 41.0935 prot_pool => prot_Q9H999 | extracellular | - | PANK3 | -
draw_prot_Q9H9B1 | 141.465 prot_pool => prot_Q9H9B1 | extracellular | - | EHMT1 | -
draw_prot_Q9H9Y6 | 128.228 prot_pool => prot_Q9H9Y6 | extracellular | - | POLR1B | -
draw_prot_Q9HA47 | 31.4344 prot_pool => prot_Q9HA47 | extracellular | - | UCK1 | -
draw_prot_Q9HA64 | 34.412 prot_pool => prot_Q9HA64 | extracellular | - | FN3KRP | -
draw_prot_Q9HA77 | 62.2234 prot_pool => prot_Q9HA77 | extracellular | - | CARS2 | -
draw_prot_Q9HA82 | 46.3984 prot_pool => prot_Q9HA82 | extracellular | - | CERS4 | -
draw_prot_Q9HAB8 | 34.0049 prot_pool => prot_Q9HAB8 | extracellular | - | PPCS | -
draw_prot_Q9HAN9 | 31.9321 prot_pool => prot_Q9HAN9 | extracellular | - | NMNAT1 | -
draw_prot_Q9HAW7 | 59.8183 prot_pool => prot_Q9HAW7 | extracellular | - | UGT1A7 | -
draw_prot_Q9HAW8 | 59.809 prot_pool => prot_Q9HAW8 | extracellular | - | UGT1A10 | -
draw_prot_Q9HAW9 | 59.741 prot_pool => prot_Q9HAW9 | extracellular | - | ENSG00000242366 | -
draw_prot_Q9HAZ1 | 57.4914 prot_pool => prot_Q9HAZ1 | extracellular | - | CLK4 | -
draw_prot_Q9HB03 | 31.5001 prot_pool => prot_Q9HB03 | extracellular | - | ELOVL3 | -
draw_prot_Q9HB55 | 57.6692 prot_pool => prot_Q9HB55 | extracellular | - | CYP3A43 | -
draw_prot_Q9HBF5 | 9.02346 prot_pool => prot_Q9HBF5 | extracellular | - | ST20 | -
draw_prot_Q9HBG4 | 96.3848 prot_pool => prot_Q9HBG4 | extracellular | - | ATP6V0A4 | -
draw_prot_Q9HBH5 | 36.8644 prot_pool => prot_Q9HBH5 | extracellular | - | RDH14 | -
draw_prot_Q9HBH9 | 51.8745 prot_pool => prot_Q9HBH9 | extracellular | - | MKNK2 | -
draw_prot_Q9HBI6 | 60.1453 prot_pool => prot_Q9HBI6 | extracellular | - | CYP4F11 | -
draw_prot_Q9HBJ8 | 25.2352 prot_pool => prot_Q9HBJ8 | extracellular | - | CLTRN | -
draw_prot_Q9HBU6 | 50.9678 prot_pool => prot_Q9HBU6 | extracellular | - | ETNK1 | -
draw_prot_Q9HBY8 | 47.6039 prot_pool => prot_Q9HBY8 | extracellular | - | SGK2 | -
draw_prot_Q9HC38 | 34.7931 prot_pool => prot_Q9HC38 | extracellular | - | GLOD4 | -
draw_prot_Q9HC98 | 35.714 prot_pool => prot_Q9HC98 | extracellular | - | NEK6 | -
draw_prot_Q9HCC0 | 61.3327 prot_pool => prot_Q9HCC0 | extracellular | - | MCCC2 | -
draw_prot_Q9HCG7 | 104.648 prot_pool => prot_Q9HCG7 | extracellular | - | GBA2 | -
draw_prot_Q9HCL2 | 93.7939 prot_pool => prot_Q9HCL2 | extracellular | - | GPAM | -
draw_prot_Q9HCP0 | 48.5108 prot_pool => prot_Q9HCP0 | extracellular | - | CSNK1G1 | -
draw_prot_Q9HCQ5 | 68.3587 prot_pool => prot_Q9HCQ5 | extracellular | - | GALNT9 | -
draw_prot_Q9HCR9 | 104.751 prot_pool => prot_Q9HCR9 | extracellular | - | PDE11A | -
draw_prot_Q9HCS2 | 60.2695 prot_pool => prot_Q9HCS2 | extracellular | - | CYP4F12 | -
draw_prot_Q9HCU8 | 12.4331 prot_pool => prot_Q9HCU8 | extracellular | - | POLD4 | -
draw_prot_Q9HD43 | 122.351 prot_pool => prot_Q9HD43 | extracellular | - | PTPRH | -
draw_prot_Q9NNW7 | 56.5061 prot_pool => prot_Q9NNW7 | extracellular | - | TXNRD2 | -
draw_prot_Q9NP56 | 51.8349 prot_pool => prot_Q9NP56 | extracellular | - | PDE7B | -
draw_prot_Q9NP73 | 126.055 prot_pool => prot_Q9NP73 | extracellular | - | ALG13 | -
draw_prot_Q9NP77 | 22.5742 prot_pool => prot_Q9NP77 | extracellular | - | SSU72 | -
draw_prot_Q9NP80 | 88.476 prot_pool => prot_Q9NP80 | extracellular | - | PNPLA8 | -
draw_prot_Q9NP81 | 58.2821 prot_pool => prot_Q9NP81 | extracellular | - | SARS2 | -
draw_prot_Q9NP87 | 54.8152 prot_pool => prot_Q9NP87 | extracellular | - | POLM | -
draw_prot_Q9NPB1 | 25.8616 prot_pool => prot_Q9NPB1 | extracellular | - | NT5M | -
draw_prot_Q9NPB8 | 76.0341 prot_pool => prot_Q9NPB8 | extracellular | - | GPCPD1 | -
draw_prot_Q9NPC4 | 40.4989 prot_pool => prot_Q9NPC4 | extracellular | - | A4GALT | -
draw_prot_Q9NPF2 | 41.5545 prot_pool => prot_Q9NPF2 | extracellular | - | CHST11 | -
draw_prot_Q9NPG8 | 39.7864 prot_pool => prot_Q9NPG8 | extracellular | - | ZDHHC4 | -
draw_prot_Q9NPH0 | 48.854 prot_pool => prot_Q9NPH0 | extracellular | - | ACP6 | -
draw_prot_Q9NPH2 | 61.0673 prot_pool => prot_Q9NPH2 | extracellular | - | ISYNA1 | -
draw_prot_Q9NPI5 | 26.0453 prot_pool => prot_Q9NPI5 | extracellular | - | NMRK2 | -
draw_prot_Q9NPJ3 | 14.9603 prot_pool => prot_Q9NPJ3 | extracellular | - | ACOT13 | -
draw_prot_Q9NPZ5 | 36.9184 prot_pool => prot_Q9NPZ5 | extracellular | - | B3GAT2 | -
draw_prot_Q9NQ66 | 138.565 prot_pool => prot_Q9NQ66 | extracellular | - | ENSG00000182621 | -
draw_prot_Q9NQ88 | 30.0622 prot_pool => prot_Q9NQ88 | extracellular | - | TIGAR | -
draw_prot_Q9NQR1 | 42.8895 prot_pool => prot_Q9NQR1 | extracellular | - | KMT5A | -
draw_prot_Q9NQR4 | 30.6076 prot_pool => prot_Q9NQR4 | extracellular | - | NIT2 | -
draw_prot_Q9NQR9 | 40.5793 prot_pool => prot_Q9NQR9 | extracellular | - | G6PC2 | -
draw_prot_Q9NQU5 | 74.8684 prot_pool => prot_Q9NQU5 | extracellular | - | ENSG00000137843 | -
draw_prot_Q9NQX3 | 79.748 prot_pool => prot_Q9NQX3 | extracellular | - | GPHN | -
draw_prot_Q9NR19 | 78.5788 prot_pool => prot_Q9NR19 | extracellular | - | ACSS2 | -
draw_prot_Q9NR20 | 59.6078 prot_pool => prot_Q9NR20 | extracellular | - | DYRK4 | -
draw_prot_Q9NR33 | 12.2087 prot_pool => prot_Q9NR33 | extracellular | - | POLE4 | -
draw_prot_Q9NR34 | 70.9099 prot_pool => prot_Q9NR34 | extracellular | - | MAN1C1 | -
draw_prot_Q9NR45 | 40.3071 prot_pool => prot_Q9NR45 | extracellular | - | NANS | -
draw_prot_Q9NR48 | 332.788 prot_pool => prot_Q9NR48 | extracellular | - | ASH1L | -
draw_prot_Q9NR63 | 57.5121 prot_pool => prot_Q9NR63 | extracellular | - | CYP26B1 | -
draw_prot_Q9NR71 | 85.515 prot_pool => prot_Q9NR71 | extracellular | - | ASAH2 | -
draw_prot_Q9NRA0 | 69.2171 prot_pool => prot_Q9NRA0 | extracellular | - | SPHK2 | -
draw_prot_Q9NRB3 | 48.4141 prot_pool => prot_Q9NRB3 | extracellular | - | CHST12 | -
draw_prot_Q9NRC8 | 44.8981 prot_pool => prot_Q9NRC8 | extracellular | - | SIRT7 | -
draw_prot_Q9NRF8 | 65.6769 prot_pool => prot_Q9NRF8 | extracellular | - | CTPS2 | -
draw_prot_Q9NRF9 | 16.8593 prot_pool => prot_Q9NRF9 | extracellular | - | POLE3 | -
draw_prot_Q9NRH2 | 84.2756 prot_pool => prot_Q9NRH2 | extracellular | - | SNRK | -
draw_prot_Q9NRJ5 | 71.6809 prot_pool => prot_Q9NRJ5 | extracellular | - | PAPOLB | -
draw_prot_Q9NRM7 | 120.135 prot_pool => prot_Q9NRM7 | extracellular | - | LATS2 | -
draw_prot_Q9NRN7 | 35.7756 prot_pool => prot_Q9NRN7 | extracellular | - | AASDHPPT | -
draw_prot_Q9NRP7 | 143.995 prot_pool => prot_Q9NRP7 | extracellular | - | STK36 | -
draw_prot_Q9NRR6 | 70.2051 prot_pool => prot_Q9NRR6 | extracellular | - | INPP5E | -
draw_prot_Q9NRW4 | 20.9098 prot_pool => prot_Q9NRW4 | extracellular | - | DUSP22 | -
draw_prot_Q9NRX3 | 9.96567 prot_pool => prot_Q9NRX3 | extracellular | - | COXFA4L2 | -
draw_prot_Q9NRX4 | 13.8324 prot_pool => prot_Q9NRX4 | extracellular | - | PHPT1 | -
draw_prot_Q9NRZ5 | 44.0208 prot_pool => prot_Q9NRZ5 | extracellular | - | AGPAT4 | -
draw_prot_Q9NRZ7 | 43.3804 prot_pool => prot_Q9NRZ7 | extracellular | - | AGPAT3 | -
draw_prot_Q9NS00 | 42.2023 prot_pool => prot_Q9NS00 | extracellular | - | C1GALT1 | -
draw_prot_Q9NS84 | 54.2661 prot_pool => prot_Q9NS84 | extracellular | - | CHST7 | -
draw_prot_Q9NSD9 | 66.1149 prot_pool => prot_Q9NSD9 | extracellular | - | FARSB | -
draw_prot_Q9NSE4 | 113.79 prot_pool => prot_Q9NSE4 | extracellular | - | IARS2 | -
draw_prot_Q9NST1 | 52.865 prot_pool => prot_Q9NST1 | extracellular | - | PNPLA3 | -
draw_prot_Q9NSU2 | 38.9229 prot_pool => prot_Q9NSU2 | extracellular | - | TREX1 | -
draw_prot_Q9NSY1 | 129.17 prot_pool => prot_Q9NSY1 | extracellular | - | BMP2K | -
draw_prot_Q9NTG7 | 43.5729 prot_pool => prot_Q9NTG7 | extracellular | - | SIRT3 | -
draw_prot_Q9NTJ4 | 115.834 prot_pool => prot_Q9NTJ4 | extracellular | - | MAN2C1 | -
draw_prot_Q9NTJ5 | 66.9662 prot_pool => prot_Q9NTJ5 | extracellular | - | SACM1L | -
draw_prot_Q9NUB1 | 74.8561 prot_pool => prot_Q9NUB1 | extracellular | - | ACSS1 | -
draw_prot_Q9NUD9 | 55.7122 prot_pool => prot_Q9NUD9 | extracellular | - | PIGV | -
draw_prot_Q9NUE0 | 42.0305 prot_pool => prot_Q9NUE0 | extracellular | - | ZDHHC18 | -
draw_prot_Q9NUI1 | 30.7774 prot_pool => prot_Q9NUI1 | extracellular | - | DECR2 | -
draw_prot_Q9NUN7 | 31.5511 prot_pool => prot_Q9NUN7 | extracellular | - | ACER3 | -
draw_prot_Q9NUQ2 | 42.0718 prot_pool => prot_Q9NUQ2 | extracellular | - | AGPAT5 | -
draw_prot_Q9NUV7 | 62.0488 prot_pool => prot_Q9NUV7 | extracellular | - | SPTLC3 | -
draw_prot_Q9NV23 | 29.9308 prot_pool => prot_Q9NV23 | extracellular | - | OLAH | -
draw_prot_Q9NVE7 | 85.9901 prot_pool => prot_Q9NVE7 | extracellular | - | PANK4 | -
draw_prot_Q9NVF9 | 44.7811 prot_pool => prot_Q9NVF9 | extracellular | - | ETNK2 | -
draw_prot_Q9NVH6 | 49.5169 prot_pool => prot_Q9NVH6 | extracellular | - | TMLHE | -
draw_prot_Q9NVS9 | 29.9877 prot_pool => prot_Q9NVS9 | extracellular | - | PNPO | -
draw_prot_Q9NVU0 | 79.8974 prot_pool => prot_Q9NVU0 | extracellular | - | POLR3E | -
draw_prot_Q9NVV4 | 66.171 prot_pool => prot_Q9NVV4 | extracellular | - | MTPAP | -
draw_prot_Q9NW08 | 127.784 prot_pool => prot_Q9NW08 | extracellular | - | POLR3B | -
draw_prot_Q9NWM0 | 61.8186 prot_pool => prot_Q9NWM0 | extracellular | - | SMOX | -
draw_prot_Q9NWU1 | 48.8424 prot_pool => prot_Q9NWU1 | extracellular | - | OXSM | -
draw_prot_Q9NWW6 | 23.1932 prot_pool => prot_Q9NWW6 | extracellular | - | NMRK1 | -
draw_prot_Q9NWW9 | 17.3937 prot_pool => prot_Q9NWW9 | extracellular | - | PLAAT2 | -
draw_prot_Q9NWZ3 | 51.5292 prot_pool => prot_Q9NWZ3 | extracellular | - | IRAK4 | -
draw_prot_Q9NWZ5 | 61.1406 prot_pool => prot_Q9NWZ5 | extracellular | - | UCKL1 | -
draw_prot_Q9NX14 | 17.3165 prot_pool => prot_Q9NX14 | extracellular | - | NDUFB11 | -
draw_prot_Q9NX62 | 38.681 prot_pool => prot_Q9NX62 | extracellular | - | BPNT2 | -
draw_prot_Q9NXA8 | 33.8806 prot_pool => prot_Q9NXA8 | extracellular | - | SIRT5 | -
draw_prot_Q9NXB9 | 34.5843 prot_pool => prot_Q9NXB9 | extracellular | - | ELOVL2 | -
draw_prot_Q9NXE4 | 93.351 prot_pool => prot_Q9NXE4 | extracellular | - | SMPD4 | -
draw_prot_Q9NXF8 | 35.1398 prot_pool => prot_Q9NXF8 | extracellular | - | ZDHHC7 | -
draw_prot_Q9NXR7 | 43.5512 prot_pool => prot_Q9NXR7 | extracellular | - | BABAM2 | -
draw_prot_Q9NY28 | 72.8508 prot_pool => prot_Q9NY28 | extracellular | - | GALNT8 | -
draw_prot_Q9NY57 | 47.8825 prot_pool => prot_Q9NY57 | extracellular | - | STK32B | -
draw_prot_Q9NY59 | 71.0804 prot_pool => prot_Q9NY59 | extracellular | - | SMPD3 | -
draw_prot_Q9NY97 | 46.0215 prot_pool => prot_Q9NY97 | extracellular | - | B3GNT2 | -
draw_prot_Q9NYA1 | 42.5174 prot_pool => prot_Q9NYA1 | extracellular | - | SPHK1 | -
draw_prot_Q9NYG2 | 34.1701 prot_pool => prot_Q9NYG2 | extracellular | - | ZDHHC3 | -
draw_prot_Q9NYL2 | 91.1542 prot_pool => prot_Q9NYL2 | extracellular | - | MAP3K20 | -
draw_prot_Q9NYL5 | 54.1151 prot_pool => prot_Q9NYL5 | extracellular | - | CYP39A1 | -
draw_prot_Q9NYP7 | 35.293 prot_pool => prot_Q9NYP7 | extracellular | - | ELOVL5 | -
draw_prot_Q9NYQ3 | 38.8385 prot_pool => prot_Q9NYQ3 | extracellular | - | HAO2 | -
draw_prot_Q9NYU1 | 174.733 prot_pool => prot_Q9NYU1 | extracellular | - | UGGT2 | -
draw_prot_Q9NYU2 | 177.188 prot_pool => prot_Q9NYU2 | extracellular | - | UGGT1 | -
draw_prot_Q9NYV4 | 164.154 prot_pool => prot_Q9NYV4 | extracellular | - | CDK12 | -
draw_prot_Q9NYW8 | 82.9935 prot_pool => prot_Q9NYW8 | extracellular | - | RBAK | -
draw_prot_Q9NYY3 | 78.2359 prot_pool => prot_Q9NYY3 | extracellular | - | PLK2 | -
draw_prot_Q9NZ01 | 36.034 prot_pool => prot_Q9NZ01 | extracellular | - | TECR | -
draw_prot_Q9NZ20 | 57.1667 prot_pool => prot_Q9NZ20 | extracellular | - | PLA2G3 | -
draw_prot_Q9NZB8 | 70.1047 prot_pool => prot_Q9NZB8 | extracellular | - | MOCS1 | -
draw_prot_Q9NZC7 | 46.6763 prot_pool => prot_Q9NZC7 | extracellular | - | WWOX | -
draw_prot_Q9NZJ5 | 125.215 prot_pool => prot_Q9NZJ5 | extracellular | - | EIF2AK3 | -
draw_prot_Q9NZJ6 | 41.0536 prot_pool => prot_Q9NZJ6 | extracellular | - | COQ3 | -
draw_prot_Q9NZJ9 | 20.3058 prot_pool => prot_Q9NZJ9 | extracellular | - | NUDT4 | -
draw_prot_Q9NZK5 | 58.9331 prot_pool => prot_Q9NZK5 | extracellular | - | ADA2 | -
draw_prot_Q9NZK7 | 15.9885 prot_pool => prot_Q9NZK7 | extracellular | - | PLA2G2E | -
draw_prot_Q9NZL6 | 86.7006 prot_pool => prot_Q9NZL6 | extracellular | - | RGL1 | -
draw_prot_Q9NZL9 | 37.5515 prot_pool => prot_Q9NZL9 | extracellular | - | MAT2B | -
draw_prot_Q9P035 | 43.159 prot_pool => prot_Q9P035 | extracellular | - | HACD3 | -
draw_prot_Q9P0J0 | 16.6982 prot_pool => prot_Q9P0J0 | extracellular | - | NDUFA13 | -
draw_prot_Q9P0J1 | 61.0535 prot_pool => prot_Q9P0J1 | extracellular | - | PDP1 | -
draw_prot_Q9P0L0 | 27.893 prot_pool => prot_Q9P0L0 | extracellular | - | VAPA | -
draw_prot_Q9P0L2 | 89.0019 prot_pool => prot_Q9P0L2 | extracellular | - | MARK1 | -
draw_prot_Q9P0Z9 | 44.0655 prot_pool => prot_Q9P0Z9 | extracellular | - | PIPOX | -
draw_prot_Q9P109 | 53.0516 prot_pool => prot_Q9P109 | extracellular | - | GCNT4 | -
draw_prot_Q9P1U0 | 13.9036 prot_pool => prot_Q9P1U0 | extracellular | - | POLR1H | -
draw_prot_Q9P1W9 | 34.1902 prot_pool => prot_Q9P1W9 | extracellular | - | PIM2 | -
draw_prot_Q9P1Z3 | 86.0315 prot_pool => prot_Q9P1Z3 | extracellular | - | HCN3 | -
draw_prot_Q9P212 | 258.712 prot_pool => prot_Q9P212 | extracellular | - | PLCE1 | -
draw_prot_Q9P286 | 80.7444 prot_pool => prot_Q9P286 | extracellular | - | PAK5 | -
draw_prot_Q9P289 | 46.5283 prot_pool => prot_Q9P289 | extracellular | - | STK26 | -
draw_prot_Q9P2E5 | 85.9477 prot_pool => prot_Q9P2E5 | extracellular | - | CHPF2 | -
draw_prot_Q9P2J5 | 134.465 prot_pool => prot_Q9P2J5 | extracellular | - | LARS1 | -
draw_prot_Q9P2J9 | 59.9776 prot_pool => prot_Q9P2J9 | extracellular | - | PDP2 | -
draw_prot_Q9P2K8 | 186.909 prot_pool => prot_Q9P2K8 | extracellular | - | EIF2AK4 | -
draw_prot_Q9P2R7 | 50.3168 prot_pool => prot_Q9P2R7 | extracellular | - | SUCLA2 | -
draw_prot_Q9P2T1 | 37.874 prot_pool => prot_Q9P2T1 | extracellular | - | GMPR2 | -
draw_prot_Q9P2W7 | 38.2557 prot_pool => prot_Q9P2W7 | extracellular | - | B3GAT1 | -
draw_prot_Q9P2X0 | 10.0936 prot_pool => prot_Q9P2X0 | extracellular | - | DPM3 | -
draw_prot_Q9UBC3 | 95.7502 prot_pool => prot_Q9UBC3 | extracellular | - | DNMT3B | -
draw_prot_Q9UBD9 | 25.1758 prot_pool => prot_Q9UBD9 | extracellular | - | CLCF1 | -
draw_prot_Q9UBE8 | 58.2826 prot_pool => prot_Q9UBE8 | extracellular | - | NLK | -
draw_prot_Q9UBF8 | 91.3782 prot_pool => prot_Q9UBF8 | extracellular | - | PI4KB | -
draw_prot_Q9UBK5 | 9.48914 prot_pool => prot_Q9UBK5 | extracellular | - | HCST | -
draw_prot_Q9UBL6 | 70.2933 prot_pool => prot_Q9UBL6 | extracellular | - | CPNE7 | -
draw_prot_Q9UBM1 | 22.1337 prot_pool => prot_Q9UBM1 | extracellular | - | PEMT | -
draw_prot_Q9UBM7 | 54.4888 prot_pool => prot_Q9UBM7 | extracellular | - | DHCR7 | -
draw_prot_Q9UBM8 | 56.0607 prot_pool => prot_Q9UBM8 | extracellular | - | MGAT4C | -
draw_prot_Q9UBQ0 | 20.5055 prot_pool => prot_Q9UBQ0 | extracellular | - | VPS29 | -
draw_prot_Q9UBQ6 | 37.4654 prot_pool => prot_Q9UBQ6 | extracellular | - | EXTL2 | -
draw_prot_Q9UBQ7 | 35.668 prot_pool => prot_Q9UBQ7 | extracellular | - | GRHPR | -
draw_prot_Q9UBR1 | 43.1656 prot_pool => prot_Q9UBR1 | extracellular | - | UPB1 | -
draw_prot_Q9UBR2 | 33.8676 prot_pool => prot_Q9UBR2 | extracellular | - | CTSZ | -
draw_prot_Q9UBS0 | 53.4548 prot_pool => prot_Q9UBS0 | extracellular | - | RPS6KB2 | -
draw_prot_Q9UBT6 | 98.8076 prot_pool => prot_Q9UBT6 | extracellular | - | POLK | -
draw_prot_Q9UBV7 | 37.4055 prot_pool => prot_Q9UBV7 | extracellular | - | B4GALT7 | -
draw_prot_Q9UBX1 | 53.3655 prot_pool => prot_Q9UBX1 | extracellular | - | CTSF | -
draw_prot_Q9UBX8 | 44.9131 prot_pool => prot_Q9UBX8 | extracellular | - | B4GALT6 | -
draw_prot_Q9UD71 | 22.9626 prot_pool => prot_Q9UD71 | extracellular | - | PPP1R1B | -
draw_prot_Q9UDR5 | 102.131 prot_pool => prot_Q9UDR5 | extracellular | - | AASS | -
draw_prot_Q9UDW1 | 7.30838 prot_pool => prot_Q9UDW1 | extracellular | - | UQCR10 | -
draw_prot_Q9UEE5 | 46.5577 prot_pool => prot_Q9UEE5 | extracellular | - | STK17A | -
draw_prot_Q9UEF7 | 116.18 prot_pool => prot_Q9UEF7 | extracellular | - | KL | -
draw_prot_Q9UEW8 | 59.4736 prot_pool => prot_Q9UEW8 | extracellular | - | STK39 | -
draw_prot_Q9UF12 | 58.8704 prot_pool => prot_Q9UF12 | extracellular | - | PRODH2 | -
draw_prot_Q9UF33 | 116.378 prot_pool => prot_Q9UF33 | extracellular | - | EPHA6 | -
draw_prot_Q9UG56 | 46.6712 prot_pool => prot_Q9UG56 | extracellular | - | PISD | -
draw_prot_Q9UGJ0 | 63.0658 prot_pool => prot_Q9UGJ0 | extracellular | - | PRKAG2 | -
draw_prot_Q9UGM6 | 40.1462 prot_pool => prot_Q9UGM6 | extracellular | - | WARS2 | -
draw_prot_Q9UGP5 | 63.4819 prot_pool => prot_Q9UGP5 | extracellular | - | POLL | -
draw_prot_Q9UHD2 | 83.6411 prot_pool => prot_Q9UHD2 | extracellular | - | TBK1 | -
draw_prot_Q9UHE5 | 25.6189 prot_pool => prot_Q9UHE5 | extracellular | - | NAT8 | -
draw_prot_Q9UHG3 | 56.6395 prot_pool => prot_Q9UHG3 | extracellular | - | PCYOX1 | -
draw_prot_Q9UHH9 | 49.1853 prot_pool => prot_Q9UHH9 | extracellular | - | IP6K2 | -
draw_prot_Q9UHK6 | 42.3864 prot_pool => prot_Q9UHK6 | extracellular | - | AMACR | -
draw_prot_Q9UHN1 | 54.9105 prot_pool => prot_Q9UHN1 | extracellular | - | POLG2 | -
draw_prot_Q9UHQ9 | 34.0946 prot_pool => prot_Q9UHQ9 | extracellular | - | CYB5R1 | -
draw_prot_Q9UHV8 | 16.1184 prot_pool => prot_Q9UHV8 | extracellular | - | LGALS13 | -
draw_prot_Q9UHY7 | 28.9323 prot_pool => prot_Q9UHY7 | extracellular | - | ENOPH1 | -
draw_prot_Q9UI09 | 17.1142 prot_pool => prot_Q9UI09 | extracellular | - | NDUFA12 | -
draw_prot_Q9UI12 | 55.8825 prot_pool => prot_Q9UI12 | extracellular | - | ATP6V1H | -
draw_prot_Q9UI17 | 96.8097 prot_pool => prot_Q9UI17 | extracellular | - | DMGDH | -
draw_prot_Q9UIJ5 | 42.0212 prot_pool => prot_Q9UIJ5 | extracellular | - | ZDHHC2 | -
draw_prot_Q9UIJ7 | 25.5652 prot_pool => prot_Q9UIJ7 | extracellular | - | AK3 | -
draw_prot_Q9UIK4 | 42.8976 prot_pool => prot_Q9UIK4 | extracellular | - | DAPK2 | -
draw_prot_Q9UIY3 | 33.8925 prot_pool => prot_Q9UIY3 | extracellular | - | RWDD2A | -
draw_prot_Q9UJ14 | 70.4665 prot_pool => prot_Q9UJ14 | extracellular | - | GGT7 | -
draw_prot_Q9UJ37 | 41.9389 prot_pool => prot_Q9UJ37 | extracellular | - | ST6GALNAC2 | -
draw_prot_Q9UJ70 | 37.3754 prot_pool => prot_Q9UJ70 | extracellular | - | NAGK | -
draw_prot_Q9UJ83 | 63.728 prot_pool => prot_Q9UJ83 | extracellular | - | HACL1 | -
draw_prot_Q9UJA2 | 32.5931 prot_pool => prot_Q9UJA2 | extracellular | - | CRLS1 | -
draw_prot_Q9UJM8 | 40.924 prot_pool => prot_Q9UJM8 | extracellular | - | HAO1 | -
draw_prot_Q9UJW3 | 43.5825 prot_pool => prot_Q9UJW3 | extracellular | - | DNMT3L | -
draw_prot_Q9UK32 | 83.8712 prot_pool => prot_Q9UK32 | extracellular | - | RPS6KA6 | -
draw_prot_Q9UKE5 | 154.942 prot_pool => prot_Q9UKE5 | extracellular | - | TNIK | -
draw_prot_Q9UKG9 | 70.1777 prot_pool => prot_Q9UKG9 | extracellular | - | CROT | -
draw_prot_Q9UKI8 | 86.6989 prot_pool => prot_Q9UKI8 | extracellular | - | TLK1 | -
draw_prot_Q9UKK9 | 24.3273 prot_pool => prot_Q9UKK9 | extracellular | - | NUDT5 | -
draw_prot_Q9UKM7 | 79.5791 prot_pool => prot_Q9UKM7 | extracellular | - | MAN1B1 | -
draw_prot_Q9UKU0 | 77.7512 prot_pool => prot_Q9UKU0 | extracellular | - | ACSL6 | -
draw_prot_Q9UKU7 | 45.0694 prot_pool => prot_Q9UKU7 | extracellular | - | ACAD8 | -
draw_prot_Q9UKX7 | 50.1435 prot_pool => prot_Q9UKX7 | extracellular | - | NUP50 | -
draw_prot_Q9UL01 | 109.772 prot_pool => prot_Q9UL01 | extracellular | - | DSE | -
draw_prot_Q9UL12 | 101.036 prot_pool => prot_Q9UL12 | extracellular | - | SARDH | -
draw_prot_Q9UL54 | 138.251 prot_pool => prot_Q9UL54 | extracellular | - | TAOK2 | -
draw_prot_Q9ULC5 | 75.99 prot_pool => prot_Q9ULC5 | extracellular | - | ACSL5 | -
draw_prot_Q9ULC8 | 81.4424 prot_pool => prot_Q9ULC8 | extracellular | - | ZDHHC8 | -
draw_prot_Q9ULD0 | 114.48 prot_pool => prot_Q9ULD0 | extracellular | - | OGDHL | -
draw_prot_Q9ULL4 | 206.846 prot_pool => prot_Q9ULL4 | extracellular | - | PLXNB3 | -
draw_prot_Q9ULV0 | 213.67 prot_pool => prot_Q9ULV0 | extracellular | - | MYO5B | -
draw_prot_Q9ULX7 | 37.6673 prot_pool => prot_Q9ULX7 | extracellular | - | CA14 | -
draw_prot_Q9UM21 | 61.5432 prot_pool => prot_Q9UM21 | extracellular | - | MGAT4A | -
draw_prot_Q9UM73 | 176.441 prot_pool => prot_Q9UM73 | extracellular | - | ALK | -
draw_prot_Q9UMN6 | 293.514 prot_pool => prot_Q9UMN6 | extracellular | - | KMT2B | -
draw_prot_Q9UMR5 | 34.2251 prot_pool => prot_Q9UMR5 | extracellular | - | ENSG00000168452 | -
draw_prot_Q9UN42 | 41.5971 prot_pool => prot_Q9UN42 | extracellular | - | ATP1B4 | -
draw_prot_Q9UN76 | 72.1521 prot_pool => prot_Q9UN76 | extracellular | - | SLC6A14 | -
draw_prot_Q9UNA3 | 39.4969 prot_pool => prot_Q9UNA3 | extracellular | - | A4GNT | -
draw_prot_Q9UNA4 | 83.0052 prot_pool => prot_Q9UNA4 | extracellular | - | POLI | -
draw_prot_Q9UNH5 | 66.5733 prot_pool => prot_Q9UNH5 | extracellular | - | CDC14A | -
draw_prot_Q9UNI6 | 37.6871 prot_pool => prot_Q9UNI6 | extracellular | - | DUSP12 | -
draw_prot_Q9UNK4 | 16.5461 prot_pool => prot_Q9UNK4 | extracellular | - | PLA2G2D | -
draw_prot_Q9UNP4 | 47.9893 prot_pool => prot_Q9UNP4 | extracellular | - | ST3GAL5 | -
draw_prot_Q9UNQ0 | 72.3134 prot_pool => prot_Q9UNQ0 | extracellular | - | ABCG2 | -
draw_prot_Q9UNU6 | 58.0679 prot_pool => prot_Q9UNU6 | extracellular | - | CYP8B1 | -
draw_prot_Q9UNW1 | 55.0508 prot_pool => prot_Q9UNW1 | extracellular | - | MINPP1 | -
draw_prot_Q9UP65 | 60.9381 prot_pool => prot_Q9UP65 | extracellular | - | PLA2G4C | -
draw_prot_Q9UPE1 | 62.0138 prot_pool => prot_Q9UPE1 | extracellular | - | SRPK3 | -
draw_prot_Q9UPQ8 | 59.2673 prot_pool => prot_Q9UPQ8 | extracellular | - | DOLK | -
draw_prot_Q9UPQ9 | 194.001 prot_pool => prot_Q9UPQ9 | extracellular | - | TNRC6B | -
draw_prot_Q9UPR0 | 125.864 prot_pool => prot_Q9UPR0 | extracellular | - | PLCL2 | -
draw_prot_Q9UPS6 | 212.802 prot_pool => prot_Q9UPS6 | extracellular | - | SETD1B | -
draw_prot_Q9UPZ9 | 71.4263 prot_pool => prot_Q9UPZ9 | extracellular | - | CILK1 | -
draw_prot_Q9UQ07 | 48.0135 prot_pool => prot_Q9UQ07 | extracellular | - | MOK | -
draw_prot_Q9UQ10 | 36.3817 prot_pool => prot_Q9UQ10 | extracellular | - | DHDH | -
draw_prot_Q9UQ16 | 97.7454 prot_pool => prot_Q9UQ16 | extracellular | - | DNM3 | -
draw_prot_Q9UQ49 | 48.2516 prot_pool => prot_Q9UQ49 | extracellular | - | NEU3 | -
draw_prot_Q9UQ53 | 63.1979 prot_pool => prot_Q9UQ53 | extracellular | - | MGAT4B | -
draw_prot_Q9UQ88 | 91.3606 prot_pool => prot_Q9UQ88 | extracellular | - | CDK11A | -
draw_prot_Q9UQB9 | 35.591 prot_pool => prot_Q9UQB9 | extracellular | - | AURKC | -
draw_prot_Q9UQK1 | 36.4451 prot_pool => prot_Q9UQK1 | extracellular | - | PPP1R3C | -
draw_prot_Q9UQM7 | 54.0871 prot_pool => prot_Q9UQM7 | extracellular | - | CAMK2A | -
draw_prot_Q9Y216 | 75.832 prot_pool => prot_Q9Y216 | extracellular | - | MTMR7 | -
draw_prot_Q9Y217 | 71.9672 prot_pool => prot_Q9Y217 | extracellular | - | MTMR6 | -
draw_prot_Q9Y223 | 79.2741 prot_pool => prot_Q9Y223 | extracellular | - | GNE | -
draw_prot_Q9Y227 | 70.2547 prot_pool => prot_Q9Y227 | extracellular | - | ENTPD4 | -
draw_prot_Q9Y231 | 42.0705 prot_pool => prot_Q9Y231 | extracellular | - | FUT9 | -
draw_prot_Q9Y233 | 88.4116 prot_pool => prot_Q9Y233 | extracellular | - | ENSG00000112541 | -
draw_prot_Q9Y234 | 42.4787 prot_pool => prot_Q9Y234 | extracellular | - | LIPT1 | -
draw_prot_Q9Y243 | 55.7739 prot_pool => prot_Q9Y243 | extracellular | - | AKT3 | -
draw_prot_Q9Y251 | 61.1482 prot_pool => prot_Q9Y251 | extracellular | - | HPSE | -
draw_prot_Q9Y253 | 78.4128 prot_pool => prot_Q9Y253 | extracellular | - | POLH | -
draw_prot_Q9Y259 | 45.271 prot_pool => prot_Q9Y259 | extracellular | - | CHKB | -
draw_prot_Q9Y274 | 38.2132 prot_pool => prot_Q9Y274 | extracellular | - | ST3GAL6 | -
draw_prot_Q9Y278 | 41.5007 prot_pool => prot_Q9Y278 | extracellular | - | HS3ST2 | -
draw_prot_Q9Y285 | 57.5631 prot_pool => prot_Q9Y285 | extracellular | - | FARSA | -
draw_prot_Q9Y2A9 | 42.5339 prot_pool => prot_Q9Y2A9 | extracellular | - | B3GNT3 | -
draw_prot_Q9Y2B2 | 28.5311 prot_pool => prot_Q9Y2B2 | extracellular | - | PIGL | -
draw_prot_Q9Y2C2 | 47.6725 prot_pool => prot_Q9Y2C2 | extracellular | - | UST | -
draw_prot_Q9Y2C3 | 36.1888 prot_pool => prot_Q9Y2C3 | extracellular | - | B3GALT5 | -
draw_prot_Q9Y2D0 | 36.4334 prot_pool => prot_Q9Y2D0 | extracellular | - | CA5B | -
draw_prot_Q9Y2E5 | 113.978 prot_pool => prot_Q9Y2E5 | extracellular | - | MAN2B2 | -
draw_prot_Q9Y2H1 | 54.0022 prot_pool => prot_Q9Y2H1 | extracellular | - | STK38L | -
draw_prot_Q9Y2H2 | 128.406 prot_pool => prot_Q9Y2H2 | extracellular | - | INPP5F | -
draw_prot_Q9Y2H9 | 170.676 prot_pool => prot_Q9Y2H9 | extracellular | - | MAST1 | -
draw_prot_Q9Y2I7 | 237.134 prot_pool => prot_Q9Y2I7 | extracellular | - | PIKFYVE | -
draw_prot_Q9Y2K2 | 139.979 prot_pool => prot_Q9Y2K2 | extracellular | - | SIK3 | -
draw_prot_Q9Y2P4 | 70.1108 prot_pool => prot_Q9Y2P4 | extracellular | - | SLC27A6 | -
draw_prot_Q9Y2P5 | 75.3846 prot_pool => prot_Q9Y2P5 | extracellular | - | SLC27A5 | -
draw_prot_Q9Y2Q0 | 131.368 prot_pool => prot_Q9Y2Q0 | extracellular | - | ATP8A1 | -
draw_prot_Q9Y2Q3 | 25.4967 prot_pool => prot_Q9Y2Q3 | extracellular | - | GSTK1 | -
draw_prot_Q9Y2R2 | 91.7039 prot_pool => prot_Q9Y2R2 | extracellular | - | PTPN22 | -
draw_prot_Q9Y2S2 | 35.419 prot_pool => prot_Q9Y2S2 | extracellular | - | CRYL1 | -
draw_prot_Q9Y2T3 | 51.0024 prot_pool => prot_Q9Y2T3 | extracellular | - | GDA | -
draw_prot_Q9Y2T4 | 51.5145 prot_pool => prot_Q9Y2T4 | extracellular | - | PPP2R2C | -
draw_prot_Q9Y2U5 | 69.7404 prot_pool => prot_Q9Y2U5 | extracellular | - | MAP3K2 | -
draw_prot_Q9Y2Y1 | 12.3359 prot_pool => prot_Q9Y2Y1 | extracellular | - | POLR3K | -
draw_prot_Q9Y2Z4 | 53.1985 prot_pool => prot_Q9Y2Z4 | extracellular | - | YARS2 | -
draw_prot_Q9Y2Z9 | 50.8696 prot_pool => prot_Q9Y2Z9 | extracellular | - | COQ6 | -
draw_prot_Q9Y303 | 43.7476 prot_pool => prot_Q9Y303 | extracellular | - | AMDHD2 | -
draw_prot_Q9Y305 | 49.9013 prot_pool => prot_Q9Y305 | extracellular | - | ACOT9 | -
draw_prot_Q9Y315 | 35.2304 prot_pool => prot_Q9Y315 | extracellular | - | DERA | -
draw_prot_Q9Y371 | 40.7959 prot_pool => prot_Q9Y371 | extracellular | - | SH3GLB1 | -
draw_prot_Q9Y397 | 40.9152 prot_pool => prot_Q9Y397 | extracellular | - | ZDHHC9 | -
draw_prot_Q9Y3D8 | 20.0612 prot_pool => prot_Q9Y3D8 | extracellular | - | AK6 | -
draw_prot_Q9Y3L3 | 75.713 prot_pool => prot_Q9Y3L3 | extracellular | - | SH3BP1 | -
draw_prot_Q9Y3R4 | 42.2534 prot_pool => prot_Q9Y3R4 | extracellular | - | NEU2 | -
draw_prot_Q9Y3S1 | 242.675 prot_pool => prot_Q9Y3S1 | extracellular | - | WNK2 | -
draw_prot_Q9Y463 | 69.1976 prot_pool => prot_Q9Y463 | extracellular | - | DYRK1B | -
draw_prot_Q9Y487 | 98.0812 prot_pool => prot_Q9Y487 | extracellular | - | ATP6V0A2 | -
draw_prot_Q9Y4C5 | 57.8569 prot_pool => prot_Q9Y4C5 | extracellular | - | CHST2 | -
draw_prot_Q9Y4D2 | 114.951 prot_pool => prot_Q9Y4D2 | extracellular | - | DAGLA | -
draw_prot_Q9Y4K0 | 86.7239 prot_pool => prot_Q9Y4K0 | extracellular | - | LOXL2 | -
draw_prot_Q9Y4K4 | 95.039 prot_pool => prot_Q9Y4K4 | extracellular | - | MAP4K5 | -
draw_prot_Q9Y4X1 | 59.9255 prot_pool => prot_Q9Y4X1 | extracellular | - | UGT2A1 | -
draw_prot_Q9Y530 | 17.0245 prot_pool => prot_Q9Y530 | extracellular | - | OARD1 | -
draw_prot_Q9Y535 | 22.9176 prot_pool => prot_Q9Y535 | extracellular | - | POLR3H | -
draw_prot_Q9Y572 | 56.8868 prot_pool => prot_Q9Y572 | extracellular | - | RIPK3 | -
draw_prot_Q9Y5B0 | 104.399 prot_pool => prot_Q9Y5B0 | extracellular | - | CTDP1 | -
draw_prot_Q9Y5B8 | 42.4913 prot_pool => prot_Q9Y5B8 | extracellular | - | NME7 | -
draw_prot_Q9Y5K3 | 41.9398 prot_pool => prot_Q9Y5K3 | extracellular | - | PCYT1B | -
draw_prot_Q9Y5K8 | 28.2625 prot_pool => prot_Q9Y5K8 | extracellular | - | ATP6V1D | -
draw_prot_Q9Y5L3 | 53.6651 prot_pool => prot_Q9Y5L3 | extracellular | - | ENTPD2 | -
draw_prot_Q9Y5L5 | 6.90817 prot_pool => prot_Q9Y5L5 | extracellular | - | LENEP | -
draw_prot_Q9Y5P4 | 70.8341 prot_pool => prot_Q9Y5P4 | extracellular | - | CERT1 | -
draw_prot_Q9Y5P6 | 39.8341 prot_pool => prot_Q9Y5P6 | extracellular | - | GMPPB | -
draw_prot_Q9Y5P8 | 65.0602 prot_pool => prot_Q9Y5P8 | extracellular | - | ENSG00000167393 | -
draw_prot_Q9Y5Q0 | 51.1446 prot_pool => prot_Q9Y5Q0 | extracellular | - | FADS3 | -
draw_prot_Q9Y5S2 | 194.314 prot_pool => prot_Q9Y5S2 | extracellular | - | CDC42BPB | -
draw_prot_Q9Y5X9 | 56.794 prot_pool => prot_Q9Y5X9 | extracellular | - | LIPG | -
draw_prot_Q9Y5Z6 | 37.9927 prot_pool => prot_Q9Y5Z6 | extracellular | - | B3GALT1 | -
draw_prot_Q9Y5Z9 | 36.831 prot_pool => prot_Q9Y5Z9 | extracellular | - | UBIAD1 | -
draw_prot_Q9Y600 | 55.0228 prot_pool => prot_Q9Y600 | extracellular | - | CSAD | -
draw_prot_Q9Y616 | 67.7661 prot_pool => prot_Q9Y616 | extracellular | - | IRAK3 | -
draw_prot_Q9Y617 | 40.4223 prot_pool => prot_Q9Y617 | extracellular | - | PSAT1 | -
draw_prot_Q9Y661 | 49.7989 prot_pool => prot_Q9Y661 | extracellular | - | HS3ST4 | -
draw_prot_Q9Y662 | 43.3239 prot_pool => prot_Q9Y662 | extracellular | - | HS3ST3B1 | -
draw_prot_Q9Y663 | 44.8993 prot_pool => prot_Q9Y663 | extracellular | - | HS3ST3A1 | -
draw_prot_Q9Y672 | 58.1801 prot_pool => prot_Q9Y672 | extracellular | - | ALG6 | -
draw_prot_Q9Y673 | 36.9458 prot_pool => prot_Q9Y673 | extracellular | - | ALG5 | -
draw_prot_Q9Y6A2 | 56.8205 prot_pool => prot_Q9Y6A2 | extracellular | - | CYP46A1 | -
draw_prot_Q9Y6A9 | 11.8047 prot_pool => prot_Q9Y6A9 | extracellular | - | SPCS1 | -
draw_prot_Q9Y6E0 | 49.3075 prot_pool => prot_Q9Y6E0 | extracellular | - | STK24 | -
draw_prot_Q9Y6J8 | 35.8179 prot_pool => prot_Q9Y6J8 | extracellular | - | STYXL1 | -
draw_prot_Q9Y6K0 | 46.5531 prot_pool => prot_Q9Y6K0 | extracellular | - | CEPT1 | -
draw_prot_Q9Y6K1 | 101.857 prot_pool => prot_Q9Y6K1 | extracellular | - | DNMT3A | -
draw_prot_Q9Y6K8 | 63.3324 prot_pool => prot_Q9Y6K8 | extracellular | - | AK5 | -
draw_prot_Q9Y6M4 | 51.388 prot_pool => prot_Q9Y6M4 | extracellular | - | CSNK1G3 | -
draw_prot_Q9Y6M9 | 21.8307 prot_pool => prot_Q9Y6M9 | extracellular | - | NDUFB9 | -
draw_prot_Q9Y6R4 | 181.683 prot_pool => prot_Q9Y6R4 | extracellular | - | MAP3K4 | -
draw_prot_Q9Y6T7 | 90.5944 prot_pool => prot_Q9Y6T7 | extracellular | - | DGKB | -
draw_prot_Q9Y6W6 | 52.6417 prot_pool => prot_Q9Y6W6 | extracellular | - | DUSP10 | -